One subsystem of ec042 (PaulineGHG/aucomana), a genome-scale metabolic model of an organism or community that the file does not name: 4 reactions and 9 genes.

1. glycerate kinase 1
   D-glycerate + ATP => H+ + 2-phospho-D-glycerate + ADP  (cytosol)
   Genes: (EC042_3414) or (EC042_0557)

2. glycolate oxidase
   an oxidized unknown electron carrier + glycolate => a reduced unknown two electron carrier + glyoxylate  (cytosol)
   Genes: (EC042_3262) or (EC042_3260) or (EC042_3261)

3. glyoxylate carboligase (tartronate-semialdehyde synthase)
   H+ + 2 glyoxylate => tartronate semialdehyde + CO2  (cytosol)
   Genes: (EC042_0551) or (EC042_0452)

4. 2-hydroxy-3-oxopropionate reductase
   D-glycerate + NAD+ <=> H+ + tartronate semialdehyde + NADH  (cytosol)
   Genes: (EC042_3415) or (EC042_0553)

Genes: EC042_3414, EC042_0557, EC042_3262, EC042_3260, EC042_3261, EC042_0551, EC042_0452, EC042_3415, EC042_0553

Subsystem: glycolate and glyoxylate degradation I